trehalose degradation II (cytosolic) in an organism or community that the file does not name
Subsystem of DF (cumbof/muODE), a genome-scale metabolic model of an organism or community that the file does not name. It holds 37 reactions and 1 gene.

1. ATP:D-glucose 6-phosphotransferase, EC 2.7.1.1, 2.7.1.2
   D-Glucose + ATP => H+ + ADP + D-glucose-6-phosphate  (cytosol)
   Genes: CP102279_1_1809

2. ITP:D-glucose 6-phosphotransferase, EC 2.7.1.1, 2.7.1.2
   D-Glucose + ITP => H+ + D-glucose-6-phosphate + IDP  (cytosol)
   Genes: CP102279_1_1809

3. ATP:D-fructose 6-phosphotransferase, EC 2.7.1.1, 2.7.1.2
   ATP + D-Fructose => H+ + ADP + D-fructose-6-phosphate  (cytosol)
   Genes: CP102279_1_1809

4. ITP:D-fructose 6-phosphotransferase, EC 2.7.1.1, 2.7.1.2
   ITP + D-Fructose => H+ + IDP + D-fructose-6-phosphate  (cytosol)
   Genes: CP102279_1_1809

5. dATP:D-glucose 6-phosphotransferase, EC 2.7.1.1, 2.7.1.2
   D-Glucose + dATP => H+ + D-glucose-6-phosphate + dADP  (cytosol)
   Genes: CP102279_1_1809

6. dATP:D-fructose 6-phosphotransferase, EC 2.7.1.1, 2.7.1.2
   D-Fructose + dATP => H+ + D-fructose-6-phosphate + dADP  (cytosol)
   Genes: CP102279_1_1809

7. ATP:D-mannose 6-phosphotransferase, EC 2.7.1.1, 2.7.1.2
   ATP + D-Mannose => H+ + ADP + D-mannose-6-phosphate  (cytosol)
   Genes: CP102279_1_1809

8. ITP:D-mannose 6-phosphotransferase, EC 2.7.1.1, 2.7.1.2
   ITP + D-Mannose => H+ + IDP + D-mannose-6-phosphate  (cytosol)
   Genes: CP102279_1_1809

9. dATP:D-mannose 6-phosphotransferase, EC 2.7.1.1, 2.7.1.2
   dATP + D-Mannose => H+ + dADP + D-mannose-6-phosphate  (cytosol)
   Genes: CP102279_1_1809

10. ATP:beta-D-glucose 6-phosphotransferase, EC 2.7.1.1, 2.7.1.2
   ATP + beta-D-Glucose => H+ + ADP + beta-D-Glucose 6-phosphate  (cytosol)
   Genes: CP102279_1_1809

11. ATP:D-glucosamine 6-phosphotransferase, EC 2.7.1.1, 2.7.1.2
   ATP + GLUM => H+ + ADP + D-Glucosamine phosphate  (cytosol)
   Genes: CP102279_1_1809

12. ITP:D-glucosamine 6-phosphotransferase, EC 2.7.1.1, 2.7.1.2
   ITP + GLUM => H+ + IDP + D-Glucosamine phosphate  (cytosol)
   Genes: CP102279_1_1809

13. dATP:D-glucosamine 6-phosphotransferase, EC 2.7.1.1, 2.7.1.2
   dATP + GLUM => H+ + D-Glucosamine phosphate + dADP  (cytosol)
   Genes: CP102279_1_1809

14. ATP:D-hexose 6-phosphotransferase, EC 2.7.1.1, 2.7.1.2
   ATP + D-Hexose => ADP + D-Hexose 6-phosphate  (cytosol)
   Genes: CP102279_1_1809

15. ITP:D-hexose 6-phosphotransferase, EC 2.7.1.1, 2.7.1.2
   ITP + D-Hexose => IDP + D-Hexose 6-phosphate  (cytosol)
   Genes: CP102279_1_1809

16. dATP:D-hexose 6-phosphotransferase, EC 2.7.1.1, 2.7.1.2
   dATP + D-Hexose => dADP + D-Hexose 6-phosphate  (cytosol)
   Genes: CP102279_1_1809

17. ATP:D-hexose 6-phosphotransferase, EC 2.7.1.1, 2.7.1.2
   ATP + Sorbitol => H+ + ADP + Sorbitol 6-phosphate  (cytosol)
   Genes: CP102279_1_1809

18. ITP:D-hexose 6-phosphotransferase, EC 2.7.1.1, 2.7.1.2
   ITP + Sorbitol => H+ + IDP + Sorbitol 6-phosphate  (cytosol)
   Genes: CP102279_1_1809

19. dATP:D-hexose 6-phosphotransferase, EC 2.7.1.1, 2.7.1.2
   dATP + Sorbitol => H+ + dADP + Sorbitol 6-phosphate  (cytosol)
   Genes: CP102279_1_1809

20. ITP:D-glucose 6-phosphotransferase, EC 2.7.1.1, 2.7.1.2
   ITP + ALPHA-D-GLUCOSE => H+ + IDP + 6-O-phosphonato-alpha-D-glucopyranose  (cytosol)
   Genes: CP102279_1_1809

21. ITP:D-glucose 6-phosphotransferase, EC 2.7.1.1, 2.7.1.2
   ITP + beta-D-Glucose => H+ + IDP + beta-D-Glucose 6-phosphate  (cytosol)
   Genes: CP102279_1_1809

22. ATP:D-fructose 6-phosphotransferase, EC 2.7.1.1, 2.7.1.2
   ATP + D-Fructose => H+ + ADP + 6-O-phosphonato-beta-D-fructofuranose  (cytosol)
   Genes: CP102279_1_1809

23. ITP:D-fructose 6-phosphotransferase, EC 2.7.1.1, 2.7.1.2
   ITP + D-Fructose => H+ + IDP + 6-O-phosphonato-beta-D-fructofuranose  (cytosol)
   Genes: CP102279_1_1809

24. dATP:D-glucose 6-phosphotransferase, EC 2.7.1.1, 2.7.1.2
   dATP + ALPHA-D-GLUCOSE => H+ + dADP + 6-O-phosphonato-alpha-D-glucopyranose  (cytosol)
   Genes: CP102279_1_1809

25. dATP:D-glucose 6-phosphotransferase, EC 2.7.1.1, 2.7.1.2
   dATP + beta-D-Glucose => H+ + dADP + beta-D-Glucose 6-phosphate  (cytosol)
   Genes: CP102279_1_1809

26. dATP:D-fructose 6-phosphotransferase, EC 2.7.1.1, 2.7.1.2
   D-Fructose + dATP => H+ + dADP + 6-O-phosphonato-beta-D-fructofuranose  (cytosol)
   Genes: CP102279_1_1809

27. ATP:D-mannose 6-phosphotransferase, EC 2.7.1.1, 2.7.1.2
   ATP + ALPHA-D-MANNOSE => H+ + ADP + D-mannose-6-phosphate  (cytosol)
   Genes: CP102279_1_1809

28. ATP:D-mannose 6-phosphotransferase, EC 2.7.1.1, 2.7.1.2
   ATP + beta-D-Mannose => H+ + ADP + D-mannose-6-phosphate  (cytosol)
   Genes: CP102279_1_1809

29. ITP:D-mannose 6-phosphotransferase, EC 2.7.1.1, 2.7.1.2
   ITP + ALPHA-D-MANNOSE => H+ + IDP + D-mannose-6-phosphate  (cytosol)
   Genes: CP102279_1_1809

30. ITP:D-mannose 6-phosphotransferase, EC 2.7.1.1, 2.7.1.2
   ITP + beta-D-Mannose => H+ + IDP + D-mannose-6-phosphate  (cytosol)
   Genes: CP102279_1_1809

31. dATP:D-mannose 6-phosphotransferase, EC 2.7.1.1, 2.7.1.2
   dATP + ALPHA-D-MANNOSE => H+ + dADP + D-mannose-6-phosphate  (cytosol)
   Genes: CP102279_1_1809

32. dATP:D-mannose 6-phosphotransferase, EC 2.7.1.1, 2.7.1.2
   dATP + beta-D-Mannose => H+ + dADP + D-mannose-6-phosphate  (cytosol)
   Genes: CP102279_1_1809

33. ATP:alpha-D-glucose 6-phosphotransferase, EC 2.7.1.1, 2.7.1.2
   ATP + ALPHA-D-GLUCOSE => H+ + ADP + 6-O-phosphonato-alpha-D-glucopyranose  (cytosol)
   Genes: CP102279_1_1809

34. ATP:D-glucosamine 6-phosphotransferase, EC 2.7.1.1, 2.7.1.2
   ATP + beta-D-Glucosamine => H+ + ADP + D-Glucosamine phosphate  (cytosol)
   Genes: CP102279_1_1809

35. ITP:D-glucosamine 6-phosphotransferase, EC 2.7.1.1, 2.7.1.2
   ITP + beta-D-Glucosamine => H+ + IDP + D-Glucosamine phosphate  (cytosol)
   Genes: CP102279_1_1809

36. dATP:D-glucosamine 6-phosphotransferase, EC 2.7.1.1, 2.7.1.2
   dATP + beta-D-Glucosamine => H+ + D-Glucosamine phosphate + dADP  (cytosol)
   Genes: CP102279_1_1809

37. ATP:D-fructose 6-phosphotransferase, EC 2.7.1.1, 2.7.1.2
   ATP + FRUCTOSE => H+ + ADP + 6-O-phosphonato-beta-D-fructofuranose  (cytosol)
   Genes: CP102279_1_1809